AGORA2 Enterococcus faecalis SF24396: Nucleotide interconversion
Organism: Enterococcus faecalis SF24396
70 reactions and 35 genes.

1. 2,3-Cyclic UMP 3-nucleotidohydrolase, EC 3.1.4.16
   2,3-cyclic UMP(1-) + H2O => 3-UMP(2-) + H+  (cytosol)
   Genes: UMO_RS03775 or UMO_RS15265
   MetaNetX MNXR34

2. 2,3-Cyclic CMP 3-nucleotidohydrolase, EC 3.1.4.16
   2,3-Cyclic CMP + H2O => 3-cmp + H+  (cytosol)
   Genes: UMO_RS03775 or UMO_RS15265
   MetaNetX MNXR35

3. 2,3-Cyclic AMP 3-nucleotidohydrolase, EC 3.1.4.16
   2,3-Cyclic AMP + H2O => 3-AMP(2-) + H+  (cytosol)
   Genes: UMO_RS03775 or UMO_RS15265
   MetaNetX MNXR36

4. 2,3-Cyclic GMP 3-nucleotidohydrolase, EC 3.1.4.16
   2,3-Cyclic GMP + H2O => 3-GMP + H+  (cytosol)
   Genes: UMO_RS03775 or UMO_RS15265
   MetaNetX MNXR37

5. Adenylate Kinase, EC 2.7.4.3
   AMP + ATP <=> 2 ADP  (cytosol)
   Genes: 1158665.3.245_17.peg
   Rhea 12976; KEGG R00127; MetaNetX MNXR95450

6. adenylate kinase (Inorganic triphosphate), EC 2.7.4.3
   AMP + triphosphate(5-) <=> ADP + Diphosphate  (cytosol)
   Genes: UMO_RS04395
   MetaNetX MNXR480

7. Adentylate Kinase (GTP), EC 2.7.4.10, 2.7.4.4
   AMP + GTP <=> ADP + GDP  (cytosol)
   Genes: 1158665.3.245_17.peg
   MetaNetX MNXR95452

8. Adenylate Cyclase, EC 4.6.1.1
   ATP => 3,5-cyclic AMP(1-) + Diphosphate  (cytosol)
   Genes: UMO_RS14405 or UMO_RS14405
   Rhea 15392; KEGG R00089; MetaNetX MNXR95444

9. ADPribose Diphosphatase, EC 3.6.1.13
   ADPribose + H2O => AMP + 2 H+ + alpha-D-Ribose 5-phosphate  (cytosol)
   Genes: UMO_RS14525
   MetaNetX MNXR95480

10. 3, 5-Bisphosphate Nucleotidase, EC 3.1.3.7, 3.1.3.97
   H2O + adenosine 3,5-bismonophosphate(4-) => AMP + phosphate  (cytosol)
   Rhea 10043; KEGG R00188; MetaNetX MNXR96321

11. ATPcytidine 5-Phosphotransferase, EC 2.7.1.213, 2.7.1.48
   ATP + Cytidine => ADP + CMP + H+  (cytosol)
   Genes: UMO_RS06810
   Rhea 24677; KEGG R00513; MetaNetX MNXR97041

12. cytidine kinase (GTP), EC 2.7.1.213, 2.7.1.48
   Cytidine + GTP => CMP + GDP + H+  (cytosol)
   Genes: UMO_RS06810
   Rhea 28165; KEGG R00517; MetaNetX MNXR97042

13. Cytidylate Kinase (CMP), EC 2.7.4.14, 2.7.4.25
   ATP + CMP <=> ADP + CDP  (cytosol)
   Genes: UMO_RS10120
   Rhea 11603; KEGG R00512; MetaNetX MNXR97047

14. adenylate kinase (CTP)
   AMP + CTP <=> ADP + CDP  (cytosol)
   Genes: 1158665.3.245_17.peg

15. Nucleoside-Diphosphate Kinase (ATP:CDP), EC 2.7.4.6
   ATP + CDP <=> ADP + CTP  (cytosol)
   Genes: UMO_RS07845
   Rhea 25240; KEGG R00570; MetaNetX MNXR101936

16. ribonucleoside-triphosphate reductase (CTP), EC 1.17.4.2
   CTP + Reduced thioredoxin => dCTP + H2O + Oxidized thioredoxin  (cytosol)
   Genes: UMO_RS14790
   KEGG R02022; MetaNetX MNXR104076

17. adenylate kinase (dCTP)
   AMP + dCTP <=> ADP + dCDP  (cytosol)
   Genes: 1158665.3.245_17.peg

18. Cytidylate Kinase (dCMP), EC 2.7.4.13, 2.7.4.14, 2.7.4.25
   ATP + dCMP <=> ADP + dCDP  (cytosol)
   Genes: UMO_RS10120
   Rhea 25097; KEGG R01665; MetaNetX MNXR97053

19. Nucleoside-Diphosphate Kinase (ATP:dCDP), EC 2.7.4.6
   ATP + dCDP <=> ADP + dCTP  (cytosol)
   Genes: UMO_RS07845
   Rhea 27681; KEGG R02326; MetaNetX MNXR101939

20. Ribonucleoside-Diphosphate Reductase (CDP), EC 1.17.4.1
   CDP + Reduced thioredoxin => dCDP + H2O + Oxidized thioredoxin  (cytosol)
   Genes: UMO_RS05440 and (UMO_RS05445 or UMO_RS09815) and UMO_RS05435
   KEGG R02024; MetaNetX MNXR104064

21. Deoxyuridine Kinase (ATP:Deoxyuridine), EC 2.7.1.145, 2.7.1.21
   ATP + Deoxyuridine => ADP + dUMP + H+  (cytosol)
   Genes: UMO_RS13870
   Rhea 28209; KEGG R02099; MetaNetX MNXR97817

22. Thymidylate Synthase, EC 2.1.1.45
   dUMP + 5,10-Methylenetetrahydrofolate => 7,8-Dihydrofolate + dTMP  (cytosol)
   Genes: 1158665.3.1386_20.peg
   KEGG R02101; MetaNetX MNXR104889

23. DTMP Kinase, EC 2.7.4.12, 2.7.4.13, 2.7.4.9
   ATP + dTMP => ADP + dTDP  (cytosol)
   Genes: UMO_RS14840
   Rhea 13520; KEGG R02094; MetaNetX MNXR97804

24. adenylate kinase (dTTP)
   AMP + dTTP <=> ADP + dTDP  (cytosol)
   Genes: 1158665.3.245_17.peg

25. Nucleoside-Diphosphate Kinase (ATP:dTDP), EC 2.7.4.6
   ATP + dTDP <=> ADP + dTTP  (cytosol)
   Genes: UMO_RS07845
   Rhea 27685; KEGG R02093; MetaNetX MNXR101937

26. Deoxyuridine Phosphorylase, EC 2.4.2.1, 2.4.2.2, 2.4.2.3, 2.4.2.4
   Deoxyuridine + phosphate <=> 2-Deoxy-D-ribose 1-phosphate + uracil  (cytosol)
   Genes: (UMO_RS04210 or UMO_RS04205) or UMO_RS04130
   Rhea 22827; KEGG R02484; MetaNetX MNXR97818

27. Inosine hydrolase, EC 3.2.2.8
   H2O + Inosine => Hypoxanthine + D-ribose  (cytosol)
   Genes: UMO_RS11560
   MetaNetX MNXR69281

28. hypoxanthine dehydrogenase, EC 1.17.1.4
   H2O + Hypoxanthine + NAD+ => H+ + NADH + Xanthine  (cytosol)
   Genes: UMO_RS13940 or UMO_RS13940
   Rhea 24673; KEGG R01768; MetaNetX MNXR100747

29. Purine-Nucleoside Phosphorylase (Xanthosine), EC 2.4.2.-, 2.4.2.1
   phosphate + xanthosine <=> alpha-D-Ribose 1-phosphate + Xanthine  (cytosol)
   Genes: UMO_RS04210 or UMO_RS04205
   Rhea 27641; KEGG R02297; MetaNetX MNXR103349

30. Purine-Nucleoside Phosphorylase (Adenosine), EC 2.4.2.1
   Adenosine + phosphate <=> Adenine + alpha-D-Ribose 1-phosphate  (cytosol)
   Genes: UMO_RS04210 or UMO_RS04205
   Rhea 27645; KEGG R01561; MetaNetX MNXR103343

31. adenine deaminase, EC 3.5.4.2
   Adenine + H2O + H+ => Hypoxanthine + Ammonium  (cytosol)
   Genes: UMO_RS08805
   Rhea 23691; KEGG R01244; MetaNetX MNXR95443

32. Nucleoside-Diphosphate Kinase (ATP:GDP), EC 2.7.4.6
   ATP + GDP <=> ADP + GTP  (cytosol)
   Genes: UMO_RS07845
   Rhea 27689; KEGG R00330; MetaNetX MNXR96119

33. Nucleoside-Diphosphate Kinase (ATP:UDP), EC 2.7.4.6
   ATP + UDP <=> ADP + UTP  (cytosol)
   Genes: 1158665.3.922_16.peg
   Rhea 25101; KEGG R00156; MetaNetX MNXR101935

34. CTP Synthase (NH3), EC 6.3.4.2
   ATP + Ammonium + UTP => ADP + CTP + 2 H+ + phosphate  (cytosol)
   Genes: UMO_RS08460
   Rhea 16600; KEGG R00571; MetaNetX MNXR96944

35. UTPcytidine 5-phosphotransferase, EC 2.7.1.48
   Cytidine + UTP => CMP + H+ + UDP  (cytosol)
   Genes: UMO_RS06810
   MetaNetX MNXR73672

36. ribonucleoside-triphosphate reductase (UTP), EC 1.17.4.2
   Reduced thioredoxin + UTP => dUTP + H2O + Oxidized thioredoxin  (cytosol)
   Genes: UMO_RS14790
   KEGG R02023; MetaNetX MNXR104079

37. adenylate kinase (dUTP)
   AMP + dUTP <=> ADP + dUDP  (cytosol)
   Genes: 1158665.3.245_17.peg

38. Nucleoside-Diphosphate Kinase (ATP:dUDP), EC 2.7.4.6
   ATP + dUDP <=> ADP + dUTP  (cytosol)
   Genes: UMO_RS07845
   Rhea 28585; KEGG R02331; MetaNetX MNXR101938

39. Uridine triphosphate:AMP phosphotransferase, EC 2.7.4.10
   AMP + UTP <=> ADP + UDP  (cytosol)
   Genes: 1158665.3.245_17.peg
   MetaNetX MNXR73615

40. 5-Nucleotidase (AMP), EC 3.1.3.5
   AMP + H2O => Adenosine + phosphate  (cytosol)
   Genes: UMO_RS03775
   Rhea 29378; KEGG R00183; MetaNetX MNXR102037

41. Ribonucleoside-Diphosphate Reductase (ADP), EC 1.17.4.1
   ADP + Reduced thioredoxin => dADP + H2O + Oxidized thioredoxin  (cytosol)
   Genes: UMO_RS05435 and (UMO_RS05445 or UMO_RS09815) and UMO_RS05440
   KEGG R02017; MetaNetX MNXR104060

42. adenylate kinase (dATP)
   AMP + dATP <=> ADP + dADP  (cytosol)
   Genes: 1158665.3.245_17.peg

43. guanylate kinase (GMPdATP), EC 2.7.4.8
   dATP + GMP <=> dADP + GDP  (cytosol)
   Genes: UMO_RS16220 or UMO_RS14060
   MetaNetX MNXR69139

44. Nucleoside-Diphosphate Kinase (ATP:dADP), EC 2.7.4.6
   ATP + dADP <=> ADP + dATP  (cytosol)
   Genes: UMO_RS07845
   Rhea 27677; KEGG R01137; MetaNetX MNXR101940

45. ATP:AMP Phosphotransferase Ec:2.7.4.11
   ATP + dAMP(2-) <=> ADP + dADP  (cytosol)
   Genes: UMO_RS04395
   MetaNetX MNXR68634

46. Ribonucleoside-Diphosphate Reductase (GDP), EC 1.17.4.1
   GDP + Reduced thioredoxin => dGDP + H2O + Oxidized thioredoxin  (cytosol)
   Genes: UMO_RS05435 and (UMO_RS09815 or UMO_RS05445) and UMO_RS05440
   KEGG R02019; MetaNetX MNXR104062

47. adenylate kinase (dGTP)
   AMP + dGTP <=> ADP + dGDP  (cytosol)
   Genes: 1158665.3.245_17.peg

48. Deoxyguanylate Kinase (dGMP:ATP), EC 2.7.4.12, 2.7.4.13, 2.7.4.8
   ATP + dGMP <=> ADP + dGDP  (cytosol)
   Genes: UMO_RS16220 or UMO_RS14060
   Rhea 12700; KEGG R02090; MetaNetX MNXR97320

49. Nucleoside-Diphosphate Kinase (ATP:dGDP), EC 2.7.4.6
   ATP + dGDP <=> ADP + dGTP  (cytosol)
   Genes: UMO_RS07845
   Rhea 27693; KEGG R01857; MetaNetX MNXR96118

50. Ribonucleoside-Diphosphate Reductase (UDP), EC 1.17.4.1
   Reduced thioredoxin + UDP => dUDP + H2O + Oxidized thioredoxin  (cytosol)
   Genes: UMO_RS05440 and (UMO_RS05445 or UMO_RS09815) and UMO_RS05435
   KEGG R02018; MetaNetX MNXR104066

51. ribonucleoside-triphosphate reductase (ATP), EC 1.17.4.2
   ATP + Reduced thioredoxin => dATP + H2O + Oxidized thioredoxin  (cytosol)
   Genes: UMO_RS14790
   KEGG R02014; MetaNetX MNXR104070

52. ribonucleoside-triphosphate reductase (GTP), EC 1.17.4.2
   GTP + Reduced thioredoxin => dGTP + H2O + Oxidized thioredoxin  (cytosol)
   Genes: UMO_RS14790
   KEGG R02020; MetaNetX MNXR104073

53. Thymidine Kinase (ATP:Thymidine), EC 2.7.1.145, 2.7.1.21
   ATP + Thymidine => ADP + dTMP + H+  (cytosol)
   Genes: UMO_RS13870
   KEGG R01567; MetaNetX MNXR104885

54. uridylate kinase (UMP), EC 2.7.4.22
   ATP + UMP => ADP + UDP  (cytosol)
   Genes: 1158665.3.1995_15.peg

55. Adenylosuccinate Synthase, EC 6.3.4.4
   L-aspartate + GTP + IMP => N6-(1,2-Dicarboxyethyl)-AMP + GDP + 2 H+ + phosphate  (cytosol)
   Genes: 1158665.3.74.peg
   Rhea 15756; KEGG R01135; MetaNetX MNXR95495

56. ITPcytidine 5-phosphotransferase, EC 2.7.4.14
   Cytidine + ITP(3-) => CMP + H+ + IDP(3-)  (cytosol)
   Genes: UMO_RS10120
   MetaNetX MNXR73711

57. Nucleoside-Diphosphate Kinase (ATP:IDP), EC 2.7.4.6
   ATP + IDP(3-) <=> ADP + ITP(3-)  (cytosol)
   Genes: UMO_RS07845
   Rhea 30350; KEGG R00722; MetaNetX MNXR101941

58. Deoxyadenosine Deaminase, EC 3.5.4.4
   2-deoxyadenosine + H2O + H+ => Deoxyinosine + Ammonium  (cytosol)
   Genes: UMO_RS04120
   Rhea 28193; KEGG R02556; MetaNetX MNXR97076

59. Deoxyadenosine Kinase, EC 2.7.1.145, 2.7.1.74, 2.7.1.76
   ATP + 2-deoxyadenosine => ADP + dAMP(2-) + H+  (cytosol)
   Genes: UMO_RS06465 and UMO_RS06465
   Rhea 23455; KEGG R02089; MetaNetX MNXR97079

60. 5-Nucleotidase (dAMP), EC 3.1.3.5, 3.1.3.89
   dAMP(2-) + H2O => 2-deoxyadenosine + phosphate  (cytosol)
   Genes: UMO_RS03775
   Rhea 29374; KEGG R02088; MetaNetX MNXR102036

61. Guanylate Kinase (GMP:ATP), EC 2.7.4.8
   ATP + GMP <=> ADP + GDP  (cytosol)
   Genes: UMO_RS14060 or UMO_RS16220
   Rhea 20783; KEGG R00332; MetaNetX MNXR100144

62. GMP Reductase, EC 1.7.1.7
   GMP + 2 H+ + NADPH => IMP + NADP+ + Ammonium  (cytosol)
   Genes: 1158665.3.2024.peg
   Rhea 17188; KEGG R01134; MetaNetX MNXR100382

63. IMP Dehydrogenase, EC 1.1.1.205
   H2O + IMP + NAD+ => H+ + NADH + Xanthosine 5-phosphate  (cytosol)
   Genes: 1158665.3.1661_19.peg or 1158665.3.186_19.peg
   Rhea 11711; KEGG R01130; MetaNetX MNXR100830

64. GMP Synthase, EC 6.3.5.2
   ATP + L-glutamine + H2O + Xanthosine 5-phosphate => AMP + L-glutamate + GMP + 2 H+ + Diphosphate  (cytosol)
   Genes: 1158665.3.4_17.peg
   Rhea 11683; KEGG R01231; MetaNetX MNXR100384

65. 5-Nucleotidase (GMP), EC 3.1.3.5
   GMP + H2O => Guanosine + phosphate  (cytosol)
   Genes: UMO_RS03775
   Rhea 27717; KEGG R01227; MetaNetX MNXR100381

66. Guanosine ribohydrolase, EC 3.2.2.1
   Guanosine + H2O => Guanine + D-ribose  (cytosol)
   Genes: UMO_RS11560
   MetaNetX MNXR69180

67. 5-Nucleotidase (XMP), EC 3.1.3.5
   H2O + Xanthosine 5-phosphate => phosphate + xanthosine  (cytosol)
   Genes: UMO_RS03775
   Rhea 28533; KEGG R02719; MetaNetX MNXR102029

68. Xanthosine hydrolase, EC 3.2.2.8
   H2O + xanthosine => D-ribose + Xanthine  (cytosol)
   Genes: UMO_RS11560
   MetaNetX MNXR70077

69. 5-Nucleotidase (dGMP), EC 3.1.3.5, 3.1.3.89
   dGMP + H2O => Deoxyguanosine + phosphate  (cytosol)
   Genes: UMO_RS03775
   Rhea 29382; KEGG R01968; MetaNetX MNXR102038

70. ATP:Deoxyguanosine 5-Phosphotransferase, EC 2.7.1.113
   ATP + Deoxyguanosine => ADP + dGMP + H+  (cytosol)
   Genes: UMO_RS06465 and UMO_RS06465
   MetaNetX MNXR1527